Benzoxazinoid biosynthesis in Brucella abortus A13334
Subsystem of Path2Models BMID000000141673, a genome-scale metabolic model of Brucella abortus A13334. It holds 1 reaction and 1 gene.
The model assigns no subsystems; reactions are grouped by the KEGG pathway of their KEGG reaction, so a group may be only a fragment of its pathway. Arrows are two-way because the pipeline did not curate directions.

- indole + D-glyceraldehyde 3-phosphate <-> (1S,2R)-1-C-(indol-3-yl)glycerol 3-phosphate(2-) in the intracellular. (1S,2R)-1-C-(indol-3-yl)glycerol 3-phosphate D-glyceraldehyde-3-phosphate-lyase (EC 4.1.2.8, 4.2.1.20), encoded by BAA13334_I00612.